Pathway: Degradation of aromatic compounds - Candidatus Planktophila vernalis
KEGG pathway pvn01220
Organism: Candidatus Planktophila vernalis (Prokaryotes > Bacteria > Actinomycetota > Planktophila)
Projected from a reference pathway through KEGG orthologs, so not all of it need apply to this organism.
Class: Pathway map

Microorganisms are known to be capable of degrading diverse chemical substances including man-made chemicals in the environment that are mostly aromatic compounds. This diagram illustrates combination patterns of reaction modules for biodegradation of aromatic compounds, consisting of three main types of ring dihydroxylation modules, followed by meta- or ortho-cleavage modules, together with an optional preprocessing module for converting methyl group to carboxyl group on the aromatic ring.

## Reactions
- gamma-Oxalocrotonate => 2-Hydroxy-2,4-pentadienoate. gamma-Oxalocrotonate <=> 2-Hydroxy-2,4-pentadienoate + CO2 (R02602, EC 4.1.1.77). Catalysed by 2-oxo-3-hexenedioate decarboxylase: A7sIIA15_04525.
- 2-Oxo-5-methyl-cis-muconate => 2-Hydroxy-cis-hex-2,4-dienoate. 2-Oxo-5-methyl-cis-muconate <=> 2-Hydroxy-cis-hex-2,4-dienoate + CO2 (R05374, EC 4.1.1.77). Catalysed by 2-oxo-3-hexenedioate decarboxylase: A7sIIA15_04525.
- trans-Cinnamate => cis-3-(3-Carboxyethenyl)-3,5-cyclohexadiene-1,2-diol. trans-Cinnamate + Oxygen + NADH + H+ <=> cis-3-(3-Carboxyethenyl)-3,5-cyclohexadiene-1,2-diol + NAD+ (R06783, EC 1.14.12.19). Catalysed by 3-phenylpropionate/trans-cinnamate dioxygenase ferredoxin component: A7sIIA15_03925.
- Phenylpropanoate => cis-3-(Carboxy-ethyl)-3,5-cyclo-hexadiene-1,2-diol. Phenylpropanoate + Oxygen + NADH + H+ <=> cis-3-(Carboxy-ethyl)-3,5-cyclo-hexadiene-1,2-diol + NAD+ (R06782, EC 1.14.12.19). Catalysed by 3-phenylpropionate/trans-cinnamate dioxygenase ferredoxin component: A7sIIA15_03925.
- 1-Hydroxymethylnaphthalene => 1-Naphthaldehyde. 1-Hydroxymethylnaphthalene + NAD+ <=> 1-Naphthaldehyde + NADH + H+ (R06917, EC 1.1.1.1). Catalysed by S-(hydroxymethyl)glutathione dehydrogenase / alcohol dehydrogenase: A7sIIA15_01915.
- (2-Naphthyl)methanol => 2-Naphthaldehyde. (2-Naphthyl)methanol + NAD+ <=> 2-Naphthaldehyde + NADH + H+ (R06927, EC 1.1.1.1). Catalysed by S-(hydroxymethyl)glutathione dehydrogenase / alcohol dehydrogenase: A7sIIA15_01915.
